Metabolic pathways - Pseudomonas sp. ATCC 13867 (part 9 of 9)
KEGG pathway pdr01100
Organism: Pseudomonas sp. ATCC 13867 (Prokaryotes > Bacteria > other Gammaproteobacteria > Pseudomonas)
Genes are placed on KEGG's reference pathway by orthology. The organism may not use every step.

## Further reactions
Ethanol <=> Acetaldehyde. Ethanol + NAD+ <=> Acetaldehyde + NADH + H+ (R00754, EC 1.1.1.1). Catalysed by S-(hydroxymethyl)glutathione dehydrogenase / alcohol dehydrogenase: H681_07690, H681_12350; alcohol dehydrogenase, propanol-preferring: H681_24465.
ADP-ribose <=> D-Ribose 5-phosphate. ADP-ribose + H2O <=> AMP + D-Ribose 5-phosphate (R01054, EC 3.6.1.13, 3.6.1.-). Catalysed by ADP-ribose diphosphatase: nudF (H681_22295); ADP compounds hydrolase: nudE (H681_01590).
O-Acetyl-L-homoserine <=> L-Homocysteine. O-Acetyl-L-homoserine + Hydrogen sulfide <=> L-Homocysteine + Acetate (R01287, EC 2.5.1.49). Catalysed by O-acetylhomoserine (thiol)-lyase: H681_22545.
2-Oxosuccinamate <=> Oxaloacetate. 2-Oxosuccinamate + H2O <=> Oxaloacetate + Ammonia (R00348, EC 3.5.1.3). Catalysed by omega-amidase: H681_18850.
Acyl-[acyl-carrier protein] <=> trans-2,3-Dehydroacyl-[acyl-carrier protein]. Acyl-[acyl-carrier protein] + NADP+ <=> trans-2,3-Dehydroacyl-[acyl-carrier protein] + NADPH + H+ (R01404, EC 1.3.1.10). Catalysed by enoyl-[acyl-carrier protein] reductase I: H681_10805.
5-Methylcytosine <=> Thymine. 5-Methylcytosine + H2O <=> Thymine + Ammonia (R01411, EC 3.5.4.1). Catalysed by cytosine/creatinine deaminase: H681_12975.
Cob(I)alamin <=> Cobamide coenzyme. ATP + Cob(I)alamin <=> Triphosphate + Cobamide coenzyme (R01492, EC 2.5.1.17). Catalysed by cob(I)alamin adenosyltransferase: H681_05690; cob(I)alamin adenosyltransferase: H681_18015.
2-Amino-2-deoxy-D-gluconate <=> 2-Dehydro-3-deoxy-D-gluconate. 2-Amino-2-deoxy-D-gluconate <=> 2-Dehydro-3-deoxy-D-gluconate + Ammonia (R01544, EC 4.3.1.9). Catalysed by glucosaminate ammonia-lyase: H681_19980.
Deoxycytidine <=> dCMP. dCMP + H2O <=> Deoxycytidine + Orthophosphate (R01664, EC 3.1.3.5). Catalysed by 5'-nucleotidase: H681_10525; 5'/3'-nucleotidase: surE.
Pyridoxal <=> Pyridoxamine. Pyridoxamine + H2O + Oxygen <=> Pyridoxal + Ammonia + Hydrogen peroxide (R01710, EC 1.4.3.5). Catalysed by pyridoxamine 5'-phosphate oxidase: H681_07320.
Pyridoxal <=> Pyridoxine. Pyridoxine + Oxygen <=> Pyridoxal + Hydrogen peroxide (R01711, EC 1.4.3.5). Catalysed by pyridoxamine 5'-phosphate oxidase: H681_07320.
(R)-S-Lactoylglutathione <=> (R)-Lactate. (R)-S-Lactoylglutathione + H2O <=> Glutathione + (R)-Lactate (R01736, EC 3.1.2.6). Catalysed by hydroxyacylglutathione hydrolase: H681_10840, H681_11515, H681_20055.
2-Keto-D-gluconic acid <=> D-Gluconic acid. D-Gluconic acid + NADP+ <=> 2-Keto-D-gluconic acid + NADPH + H+ (R01739, EC 1.1.1.215). Catalysed by glyoxylate/hydroxypyruvate/2-ketogluconate reductase: H681_19535.
O-Acetyl-L-homoserine <=> L-Homoserine. Acetyl-CoA + L-Homoserine <=> CoA + O-Acetyl-L-homoserine (R01776, EC 2.3.1.31). Catalysed by homoserine O-acetyltransferase/O-succinyltransferase: metX.
O-Acetyl-L-homoserine <=> L-Homocysteine. O-Acetyl-L-homoserine + Thiosulfate + Thioredoxin + H+ <=> L-Homocysteine + Sulfite + Thioredoxin disulfide + Acetate (R02026). Catalysed by O-acetylhomoserine (thiol)-lyase: H681_22545.
Imidazole-4-acetaldehyde <=> Imidazole-4-acetate. Imidazole-4-acetaldehyde + NAD+ + H2O <=> Imidazole-4-acetate + NADH + H+ (R04065, EC 1.2.1.3). Catalysed by aldehyde dehydrogenase (NAD+): H681_21915, H681_24925.
N-Methylhistamine <=> Methylimidazole acetaldehyde. N-Methylhistamine + H2O + Oxygen <=> Methylimidazole acetaldehyde + Ammonia + Hydrogen peroxide (R04674, EC 1.4.3.4). Catalysed by monoamine oxidase: H681_01910, H681_19690, H681_19710, H681_20780.
Nicotinamide-beta-riboside <=> Nicotinamide D-ribonucleotide. Nicotinamide D-ribonucleotide + H2O <=> Nicotinamide-beta-riboside + Orthophosphate (R02323, EC 3.1.3.5). Catalysed by 5'-nucleotidase: H681_10525; 5'/3'-nucleotidase: surE.
Nicotinamide D-ribonucleotide <=> NAD+. NAD+ + H2O <=> AMP + Nicotinamide D-ribonucleotide (R00103, EC 3.6.1.22, 3.6.1.9). Catalysed by NAD+ diphosphatase: nudC; nucleoside triphosphate diphosphatase: mazG.
Nicotinamide D-ribonucleotide <=> NAD+. ATP + Nicotinamide D-ribonucleotide <=> Diphosphate + NAD+ (R00137, EC 2.7.7.18). Catalysed by nicotinate-nucleotide adenylyltransferase: nadD.
Nicotinamide D-ribonucleotide <=> Nicotinate D-ribonucleotide. Nicotinamide D-ribonucleotide + H2O <=> Nicotinate D-ribonucleotide + Ammonia (R02322, EC 3.5.1.42). Catalysed by nicotinamide-nucleotide amidase: H681_07740.
Deoxyuridine <=> dUMP. dUMP + H2O <=> Deoxyuridine + Orthophosphate (R02102, EC 3.1.3.5). Catalysed by 5'-nucleotidase: H681_10525; 5'/3'-nucleotidase: surE.
(R)-S-Lactoylglutathione <=> Methylglyoxal. (R)-S-Lactoylglutathione <=> Glutathione + Methylglyoxal (R02530, EC 4.4.1.5). Catalysed by lactoylglutathione lyase: H681_07165, H681_14485.
beta-D-Fructose 6-phosphate <=> alpha-D-Glucose 6-phosphate. alpha-D-Glucose 6-phosphate <=> beta-D-Fructose 6-phosphate (R02740, EC 5.3.1.9). Catalysed by glucose-6-phosphate isomerase: pgi.
2-Deoxy-D-ribose 5-phosphate <=> D-Glyceraldehyde 3-phosphate. 2-Deoxy-D-ribose 5-phosphate <=> D-Glyceraldehyde 3-phosphate + Acetaldehyde (R01066, EC 4.1.2.4). Catalysed by deoxyribose-phosphate aldolase: H681_03540.
3-Oxoacyl-[acyl-carrier protein] <=> (3R)-3-Hydroxyacyl-[acyl-carrier protein]. (3R)-3-Hydroxyacyl-[acyl-carrier protein] + NADP+ <=> 3-Oxoacyl-[acyl-carrier protein] + NADPH + H+ (R02767, EC 1.1.1.100). Catalysed by 3-oxoacyl-[acyl-carrier protein] reductase: fabG, H681_10115, H681_12330, H681_24845.
(3R)-3-Hydroxyacyl-[acyl-carrier protein] <=> trans-2,3-Dehydroacyl-[acyl-carrier protein]. (3R)-3-Hydroxyacyl-[acyl-carrier protein] <=> trans-2,3-Dehydroacyl-[acyl-carrier protein] + H2O (R10208, EC 4.2.1.59). Catalysed by 3-hydroxyacyl-[acyl-carrier protein] dehydratase / trans-2-decenoyl-[acyl-carrier protein] isomerase: H681_09910; 3-hydroxyacyl-[acyl-carrier-protein] dehydratase: fabZ.
UDP-N-acetylmuramoyl-L-alanine <=> UDP-N-acetylmuramoyl-L-alanyl-D-glutamate. ATP + UDP-N-acetylmuramoyl-L-alanine + D-Glutamate <=> ADP + Orthophosphate + UDP-N-acetylmuramoyl-L-alanyl-D-glutamate (R02783, EC 6.3.2.9). Catalysed by UDP-N-acetylmuramoylalanine--D-glutamate ligase: murD (H681_05620).
UDP-N-acetylmuramoyl-L-alanyl-gamma-D-glutamyl-L-lysine <=> UDPMurNAc(oyl-L-Ala-D-gamma-Glu-L-Lys-D-Ala-D-Ala). ATP + UDP-N-acetylmuramoyl-L-alanyl-gamma-D-glutamyl-L-lysine + D-Alanyl-D-alanine <=> ADP + Orthophosphate + UDPMurNAc(oyl-L-Ala-D-gamma-Glu-L-Lys-D-Ala-D-Ala) (R04573, EC 6.3.2.10). Catalysed by UDP-N-acetylmuramoyl-tripeptide--D-alanyl-D-alanine ligase: H681_05610.
UDPMurNAc(oyl-L-Ala-D-gamma-Glu-L-Lys-D-Ala-D-Ala) <=> MurAc(oyl-L-Ala-D-gamma-Glu-L-Lys-D-Ala-D-Ala)-diphospho-undecaprenol. UDPMurNAc(oyl-L-Ala-D-gamma-Glu-L-Lys-D-Ala-D-Ala) + di-trans,poly-cis-Undecaprenyl phosphate <=> UMP + MurAc(oyl-L-Ala-D-gamma-Glu-L-Lys-D-Ala-D-Ala)-diphospho-undecaprenol (R05629, EC 2.7.8.13). Catalysed by phospho-N-acetylmuramoyl-pentapeptide-transferase: mraY.
MurAc(oyl-L-Ala-D-gamma-Glu-L-Lys-D-Ala-D-Ala)-diphospho-undecaprenol <=> Undecaprenyl-diphospho-N-acetylmuramoyl-(N-acetylglucosamine)-L-alanyl-gamma-D-glutamyl-L-lysyl-D-alanyl-D-alanine. MurAc(oyl-L-Ala-D-gamma-Glu-L-Lys-D-Ala-D-Ala)-diphospho-undecaprenol + UDP-N-acetyl-alpha-D-glucosamine <=> Undecaprenyl-diphospho-N-acetylmuramoyl-(N-acetylglucosamine)-L-alanyl-gamma-D-glutamyl-L-lysyl-D-alanyl-D-alanine + UDP (R05662, EC 2.4.1.227). Catalysed by UDP-N-acetylglucosamine--N-acetylmuramyl-(pentapeptide) pyrophosphoryl-undecaprenol N-acetylglucosamine transferase: murG.
XTP <=> Xanthosine 5'-phosphate. XTP + H2O <=> Xanthosine 5'-phosphate + Diphosphate (R02720, EC 3.6.1.66). Catalysed by XTP/dITP diphosphohydrolase: H681_01755.
5-Hydroxyindoleacetaldehyde <=> Serotonin. Serotonin + H2O + Oxygen <=> 5-Hydroxyindoleacetaldehyde + Ammonia + Hydrogen peroxide (R02908, EC 1.4.3.4). Catalysed by monoamine oxidase: H681_01910, H681_19690, H681_19710, H681_20780.
Pantetheine <=> Pantetheine 4'-phosphate. ATP + Pantetheine <=> ADP + Pantetheine 4'-phosphate (R02971, EC 2.7.1.33). Catalysed by type III pantothenate kinase: H681_02695.
UDP-N-acetylmuramoyl-L-alanine <=> UDP-N-acetylmuramate. ATP + UDP-N-acetylmuramate + L-Alanine <=> ADP + Orthophosphate + UDP-N-acetylmuramoyl-L-alanine (R03193, EC 6.3.2.8). Catalysed by UDP-N-acetylmuramate--alanine ligase: murC (H681_05635).
4-Trimethylammoniobutanal <=> 4-Trimethylammoniobutanoate. 4-Trimethylammoniobutanal + NAD+ + H2O <=> 4-Trimethylammoniobutanoate + NADH + H+ (R03283, EC 1.2.1.3). Catalysed by aldehyde dehydrogenase (NAD+): H681_21915, H681_24925.
2-Carboxy-2,5-dihydro-5-oxofuran-2-acetate <=> 3-Carboxy-cis,cis-muconate (R03307, EC 5.5.1.2). Catalysed by 3-carboxy-cis,cis-muconate cycloisomerase: H681_11400.
3-Carboxy-cis,cis-muconate <=> 3,4-Dihydroxybenzoate. 3,4-Dihydroxybenzoate + Oxygen <=> 3-Carboxy-cis,cis-muconate (R01631, EC 1.13.11.3). Catalysed by protocatechuate 3,4-dioxygenase, alpha subunit: H681_11095; protocatechuate 3,4-dioxygenase, beta subunit: H681_11090.
L-Hydroxylysine <=> 5-Phosphooxy-L-lysine. GTP + L-Hydroxylysine <=> GDP + 5-Phosphooxy-L-lysine (R03378, EC 2.7.1.81). Catalysed by hydroxylysine kinase: H681_07415.
2-Carboxy-2,5-dihydro-5-oxofuran-2-acetate <=> 2-Oxo-2,3-dihydrofuran-5-acetate. 2-Carboxy-2,5-dihydro-5-oxofuran-2-acetate <=> 2-Oxo-2,3-dihydrofuran-5-acetate + CO2 (R03470, EC 4.1.1.44). Catalysed by 4-carboxymuconolactone decarboxylase: H681_05285, H681_11410, H681_14260.
3'-AMP <=> Adenosine. 3'-AMP + H2O <=> Adenosine + Orthophosphate (R01562, EC 3.1.3.6). Catalysed by 5'/3'-nucleotidase: surE.
3'-UMP <=> Uridine. 3'-UMP + H2O <=> Uridine + Orthophosphate (R01877, EC 3.1.3.6). Catalysed by 5'/3'-nucleotidase: surE.
Carbamate <=> Carbamoyl phosphate. ATP + Carbamate <=> ADP + Carbamoyl phosphate (R01395, EC 2.7.2.2, 6.3.5.5). Catalysed by carbamate kinase: H681_23330; carbamoyl-phosphate synthase large subunit: H681_01190, carB; carbamoyl-phosphate synthase small subunit: H681_21130.
Hydrogen selenide <=> Selenophosphoric acid. ATP + Hydrogen selenide + H2O <=> AMP + Selenophosphoric acid + Orthophosphate (R03595, EC 2.7.9.3). Catalysed by selenide, water dikinase: H681_10035.
Selenophosphoric acid <=> L-Selenocysteinyl-tRNA(Sec). L-Seryl-tRNA(Sec) + Selenophosphoric acid <=> L-Selenocysteinyl-tRNA(Sec) + Orthophosphate (R08219, EC 2.9.1.1). Catalysed by L-seryl-tRNA(Ser) seleniumtransferase: H681_21525.
Glutaminyl-tRNA <=> L-Glutamine. ATP + L-Glutamine + tRNA(Gln) <=> AMP + Diphosphate + Glutaminyl-tRNA (R03652, EC 6.1.1.18). Catalysed by glutaminyl-tRNA synthetase: H681_10760.
2-Dehydro-3-deoxy-L-fuconate <=> L-Fuconate. L-Fuconate <=> 2-Dehydro-3-deoxy-L-fuconate + H2O (R03688, EC 4.2.1.68). Catalysed by L-fuconate dehydratase: H681_03985.
Aminoacetone <=> Methylglyoxal. Aminoacetone + H2O + Oxygen <=> Methylglyoxal + Ammonia + Hydrogen peroxide (R02529, EC 1.4.3.4). Catalysed by monoamine oxidase: H681_01910, H681_19690, H681_19710, H681_20780.
Phylloquinone <=> Phylloquinol. Phylloquinone + NADH + H+ <=> Phylloquinol + NAD+ (R03816, EC 1.6.5.2). Catalysed by NAD(P)H dehydrogenase (quinone): H681_08270, H681_24920; NAD(P)H dehydrogenase (quinone): H681_17910.
Glutaminyl-tRNA <=> L-Glutamyl-tRNA(Gln). Glutaminyl-tRNA + L-Glutamate + Orthophosphate + ADP <=> L-Glutamyl-tRNA(Gln) + L-Glutamine + ATP + H2O (R03905, EC 6.3.5.7). Catalysed by aspartyl-tRNA(Asn)/glutamyl-tRNA(Gln) amidotransferase subunit A: gatA (H681_05300); aspartyl-tRNA(Asn)/glutamyl-tRNA(Gln) amidotransferase subunit B: gatB (H681_05295); aspartyl-tRNA(Asn)/glutamyl-tRNA(Gln) amidotransferase subunit C: gatC (H681_05305).
3'-CMP <=> Cytidine. 3'-CMP + H2O <=> Cytidine + Orthophosphate (R02370, EC 3.1.3.6). Catalysed by 5'/3'-nucleotidase: surE.
2-Hydroxyglutarate <=> 2-Hydroxyglutaryl-CoA. Acetyl-CoA + 2-Hydroxyglutarate <=> Acetate + 2-Hydroxyglutaryl-CoA (R04000, EC 2.8.3.12). Catalysed by glutaconate CoA-transferase, subunit A: H681_11385; glutaconate CoA-transferase, subunit B: H681_11390.
3-Hydroxyisovaleryl-CoA <=> 3-Methylcrotonyl-CoA. 3-Hydroxyisovaleryl-CoA <=> 3-Methylcrotonyl-CoA + H2O (R04137, EC 4.2.1.17). Catalysed by enoyl-CoA hydratase: H681_07030; 3-hydroxyacyl-CoA dehydrogenase / enoyl-CoA hydratase / 3-hydroxybutyryl-CoA epimerase: H681_10445; 3-hydroxyacyl-CoA dehydrogenase / enoyl-CoA hydratase / 3-hydroxybutyryl-CoA epimerase / enoyl-CoA isomerase: fadB.
2-Aminoethylphosphonate <=> Phosphonoacetaldehyde. 2-Aminoethylphosphonate + Pyruvate <=> Phosphonoacetaldehyde + L-Alanine (R04152, EC 2.6.1.37). Catalysed by 2-aminoethylphosphonate-pyruvate transaminase: H681_11290.
(2S,3S)-3-Hydroxy-2-methylbutanoyl-CoA <=> 2-Methylacetoacetyl-CoA. (2S,3S)-3-Hydroxy-2-methylbutanoyl-CoA + NAD+ <=> 2-Methylacetoacetyl-CoA + NADH + H+ (R04203, EC 1.1.1.35). Catalysed by 3-hydroxyacyl-CoA dehydrogenase / enoyl-CoA hydratase / 3-hydroxybutyryl-CoA epimerase: H681_10445; 3-hydroxyacyl-CoA dehydrogenase / enoyl-CoA hydratase / 3-hydroxybutyryl-CoA epimerase / enoyl-CoA isomerase: fadB.
(2S,3S)-3-Hydroxy-2-methylbutanoyl-CoA <=> 2-Methylbut-2-enoyl-CoA. (2S,3S)-3-Hydroxy-2-methylbutanoyl-CoA <=> 2-Methylbut-2-enoyl-CoA + H2O (R04204, EC 4.2.1.17). Catalysed by enoyl-CoA hydratase: H681_07030; 3-hydroxyacyl-CoA dehydrogenase / enoyl-CoA hydratase / 3-hydroxybutyryl-CoA epimerase: H681_10445; 3-hydroxyacyl-CoA dehydrogenase / enoyl-CoA hydratase / 3-hydroxybutyryl-CoA epimerase / enoyl-CoA isomerase: fadB.
2-Methylbut-2-enoyl-CoA <=> (S)-2-Methylbutanoyl-CoA. (S)-2-Methylbutanoyl-CoA + Acceptor <=> 2-Methylbut-2-enoyl-CoA + Reduced acceptor (R03172, EC 1.3.8.1, 1.3.8.7). Catalysed by butyryl-CoA dehydrogenase: H681_11655; acyl-CoA dehydrogenase: H681_11665, H681_12250, H681_12275, H681_12280, H681_15245, H681_19735, H681_22380, H681_24945.
4-Hydroxyphenylethanol <=> 4-Hydroxyphenylacetaldehyde. 4-Hydroxyphenylethanol + NAD+ <=> 4-Hydroxyphenylacetaldehyde + NADH + H+ (R04304, EC 1.1.1.90). Catalysed by aryl-alcohol dehydrogenase: H681_06380.
trans-3-Hydroxy-L-proline <=> 1-Pyrroline-2-carboxylate. trans-3-Hydroxy-L-proline <=> 1-Pyrroline-2-carboxylate + H2O (R04374, EC 4.2.1.77). Catalysed by trans-L-3-hydroxyproline dehydratase: H681_03710.
Phenylpropanoate <=> cis-3-(Carboxy-ethyl)-3,5-cyclo-hexadiene-1,2-diol. Phenylpropanoate + Oxygen + NADH + H+ <=> cis-3-(Carboxy-ethyl)-3,5-cyclo-hexadiene-1,2-diol + NAD+ (R06782, EC 1.14.12.19). Catalysed by 3-phenylpropionate/trans-cinnamate dioxygenase ferredoxin component: H681_12740, H681_14480.
5-Hydroxyindoleacetaldehyde <=> 5-Hydroxyindoleacetate. 5-Hydroxyindoleacetaldehyde + NAD+ + H2O <=> 5-Hydroxyindoleacetate + H+ + NADH (R04903, EC 1.2.1.3). Catalysed by aldehyde dehydrogenase (NAD+): H681_21915, H681_24925.
5-Hydroxykynurenamine <=> 4,6-Dihydroxyquinoline. 5-Hydroxykynurenamine + H2O + Oxygen <=> 4,6-Dihydroxyquinoline + Ammonia + Hydrogen peroxide + H2O (R04908, EC 1.4.3.4). Catalysed by monoamine oxidase: H681_01910, H681_19690, H681_19710, H681_20780.
Se-Methyl-L-selenocysteine <=> Methaneselenol. Se-Methyl-L-selenocysteine + H2O <=> Pyruvate + Ammonia + Methaneselenol (R09366, EC 4.4.1.1). Catalysed by cystathionine gamma-lyase: H681_01820.
Selenohomocysteine <=> L-Selenomethionine. Selenohomocysteine + 5-Methyltetrahydropteroyltri-L-glutamate <=> L-Selenomethionine + Tetrahydropteroyltri-L-glutamate (R09365, EC 2.1.1.13, 2.1.1.14). Catalysed by 5-methyltetrahydrofolate--homocysteine methyltransferase: metH; 5-methyltetrahydropteroyltriglutamate--homocysteine methyltransferase: H681_07055.
L-Selenomethionine <=> Methaneselenol. L-Selenomethionine + H2O <=> Methaneselenol + Ammonia + 2-Oxobutanoate (R04770, EC 4.4.1.1). Catalysed by cystathionine gamma-lyase: H681_01820.
L-Selenomethionine <=> Selenomethionyl-tRNA(Met). ATP + L-Selenomethionine + tRNA(Met) <=> AMP + Diphosphate + Selenomethionyl-tRNA(Met) (R04773, EC 6.1.1.10). Catalysed by methionyl-tRNA synthetase: metG (H681_07225).
Guanosine 3'-phosphate <=> Guanosine. Guanosine 3'-phosphate + H2O <=> Guanosine + Orthophosphate (R02148, EC 3.1.3.6). Catalysed by 5'/3'-nucleotidase: surE.
trans-3-Chloroacrylic acid <=> trans-3-Chloroallyl aldehyde. trans-3-Chloroallyl aldehyde + H2O <=> trans-3-Chloroacrylic acid + 2 H+ (R05237, EC 1.2.1.3). Catalysed by aldehyde dehydrogenase (NAD+): H681_21915, H681_24925.
trans-3-Chloroallyl aldehyde <=> trans-3-Chloro-2-propene-1-ol. trans-3-Chloro-2-propene-1-ol + NAD+ <=> trans-3-Chloroallyl aldehyde + NADH + H+ (R05233, EC 1.1.1.1). Catalysed by S-(hydroxymethyl)glutathione dehydrogenase / alcohol dehydrogenase: H681_07690, H681_12350; alcohol dehydrogenase, propanol-preferring: H681_24465.
cis-3-Chloroacrylic acid <=> cis-3-Chloroallyl aldehyde. cis-3-Chloroallyl aldehyde + H2O <=> cis-3-Chloroacrylic acid + 2 H+ (R05238, EC 1.2.1.3). Catalysed by aldehyde dehydrogenase (NAD+): H681_21915, H681_24925.
cis-3-Chloroallyl aldehyde <=> cis-3-Chloro-2-propene-1-ol. cis-3-Chloro-2-propene-1-ol + NAD+ <=> cis-3-Chloroallyl aldehyde + NADH + H+ (R05234, EC 1.1.1.1). Catalysed by S-(hydroxymethyl)glutathione dehydrogenase / alcohol dehydrogenase: H681_07690, H681_12350; alcohol dehydrogenase, propanol-preferring: H681_24465.
Chloroacetic acid <=> Chloroacetaldehyde. Chloroacetaldehyde + NAD+ + H2O <=> Chloroacetic acid + NADH + H+ (R05286, EC 1.2.1.3). Catalysed by aldehyde dehydrogenase (NAD+): H681_21915, H681_24925.
2-Chloromaleylacetate <=> 2-Maleylacetate. 2-Chloromaleylacetate + NADH <=> 2-Maleylacetate + NAD+ + Cl- (R05355, EC 1.3.1.32). Catalysed by maleylacetate reductase: H681_11120.
4-Chlorophenol <=> 4-Chlorocatechol. 4-Chlorophenol + Oxygen + NADPH + H+ <=> 4-Chlorocatechol + NADP+ + H2O (R05441, EC 1.14.13.20). Catalysed by 2,4-dichlorophenol 6-monooxygenase: H681_09635.
Cobalt-precorrin 3 <=> Cobalt-precorrin 4. Cobalt-precorrin 3 + S-Adenosyl-L-methionine <=> Cobalt-precorrin 4 + S-Adenosyl-L-homocysteine (R05809, EC 2.1.1.131). Catalysed by cobalt-precorrin 5A hydrolase / cobalt-factor III methyltransferase / precorrin-3B C17-methyltransferase: H681_03000.
L-Allothreonine <=> Glycine. L-Allothreonine <=> Glycine + Acetaldehyde (R06171, EC 4.1.2.48). Catalysed by threonine aldolase: H681_08645, H681_24540.
2-Fluorobenzoate <=> 2-Fluorocyclohexadiene-cis,cis-1,2-diol-1-carboxylate. 2-Fluorobenzoate + NADH + H+ + Oxygen <=> 2-Fluorocyclohexadiene-cis,cis-1,2-diol-1-carboxylate + NAD+ (R08100, EC 1.14.12.10). Catalysed by benzoate/toluate 1,2-dioxygenase subunit alpha: H681_11350; benzoate/toluate 1,2-dioxygenase subunit beta: H681_11355; benzoate/toluate 1,2-dioxygenase reductase component: H681_11360.
3-Fluorobenzoate <=> 5-Fluorocyclohexadiene-cis,cis-1,2-diol-1-carboxylate. 3-Fluorobenzoate + NADH + H+ + Oxygen <=> 5-Fluorocyclohexadiene-cis,cis-1,2-diol-1-carboxylate + NAD+ (R08109, EC 1.14.12.10). Catalysed by benzoate/toluate 1,2-dioxygenase subunit alpha: H681_11350; benzoate/toluate 1,2-dioxygenase subunit beta: H681_11355; benzoate/toluate 1,2-dioxygenase reductase component: H681_11360.
5-Fluorocyclohexadiene-cis,cis-1,2-diol-1-carboxylate <=> 4-Fluorocatechol. 5-Fluorocyclohexadiene-cis,cis-1,2-diol-1-carboxylate + NAD+ <=> 4-Fluorocatechol + NADH + CO2 + H+ (R08112, EC 1.3.1.25). Catalysed by dihydroxycyclohexadiene carboxylate dehydrogenase: benD.
4-Fluorocatechol <=> 3-Fluoro-cis,cis-muconate. 4-Fluorocatechol + Oxygen <=> 3-Fluoro-cis,cis-muconate (R08115, EC 1.13.11.1). Catalysed by catechol 1,2-dioxygenase: H681_11380.
3-Fluoro-cis,cis-muconate <=> 4-Fluoromuconolactone (R08116, EC 5.5.1.1). Catalysed by muconate cycloisomerase: H681_11370.
4-Fluorobenzoate <=> 4-Fluorocyclohexadiene-cis,cis-1,2-diol-1-carboxylate. 4-Fluorobenzoate + NADH + H+ + Oxygen <=> 4-Fluorocyclohexadiene-cis,cis-1,2-diol-1-carboxylate + NAD+ (R08110, EC 1.14.12.10). Catalysed by benzoate/toluate 1,2-dioxygenase subunit alpha: H681_11350; benzoate/toluate 1,2-dioxygenase subunit beta: H681_11355; benzoate/toluate 1,2-dioxygenase reductase component: H681_11360.
4-Fluorocyclohexadiene-cis,cis-1,2-diol-1-carboxylate <=> 4-Fluorocatechol. 4-Fluorocyclohexadiene-cis,cis-1,2-diol-1-carboxylate + NAD+ <=> 4-Fluorocatechol + NADH + CO2 + H+ (R08113, EC 1.3.1.25). Catalysed by dihydroxycyclohexadiene carboxylate dehydrogenase: benD.
FADH2 <=> FAD. FADH2 + NAD+ <=> FAD + NADH + H+ (R09748, EC 1.5.1.36). Catalysed by 4-hydroxyphenylacetate 3-hydroxylase, reductase component: H681_09050.
Reduced riboflavin <=> Riboflavin. Reduced riboflavin + NAD+ <=> Riboflavin + NADH + H+ (R09750, EC 1.5.1.36). Catalysed by 4-hydroxyphenylacetate 3-hydroxylase, reductase component: H681_09050.
Linamarin <=> Acetone cyanohydrin. Linamarin + H2O <=> Acetone cyanohydrin + beta-D-Glucose (R10040, EC 3.2.1.21). Catalysed by beta-glucosidase: H681_16930.
2-Dehydro-3-deoxy-L-fuconate <=> 2,4-Diketo-3-deoxy-L-fuconate. 2-Dehydro-3-deoxy-L-fuconate + NAD+ <=> 2,4-Diketo-3-deoxy-L-fuconate + NADH + H+ (R10690, EC 1.1.1.434). Catalysed by 2-dehydro-3-deoxy-L-fuconate 4-dehydrogenase: H681_03995.
Propan-2-ol <=> Acetone. Propan-2-ol + NAD+ <=> Acetone + NADH + H+ (R10703, EC 1.1.1.-). Catalysed by alcohol dehydrogenase: H681_18560.
(S)-2-Aminobutanoate <=> 2-Oxobutanoate. (S)-2-Aminobutanoate + 2-Oxoglutarate <=> 2-Oxobutanoate + L-Glutamate (R10991, EC 2.6.1.42). Catalysed by branched-chain amino acid aminotransferase: H681_03445.
(S)-2-Aminobutanoate <=> gamma-L-Glutamyl-L-2-aminobutyrate. ATP + L-Glutamate + (S)-2-Aminobutanoate <=> ADP + Orthophosphate + gamma-L-Glutamyl-L-2-aminobutyrate (R10993, EC 6.3.2.2). Catalysed by glutamate---cysteine ligase: H681_23490.
gamma-L-Glutamyl-L-2-aminobutyrate <=> Ophthalmate. ATP + gamma-L-Glutamyl-L-2-aminobutyrate + Glycine <=> ADP + Orthophosphate + Ophthalmate (R10994, EC 6.3.2.3). Catalysed by glutathione synthase: H681_01855.
H. pylori KDO2-lipid IVA <=> Stearoyl-KDO2-lipid IVA. Octadecanoyl-[acyl-carrier protein] + H. pylori KDO2-lipid IVA <=> Stearoyl-KDO2-lipid IVA + Acyl-carrier protein (R12193, EC 2.3.1.-). Catalysed by Kdo2-lipid IVA lauroyltransferase/acyltransferase: H681_00205, H681_17430.
Acyl-[acyl-carrier protein] <=> Acyl phosphate. Acyl-[acyl-carrier protein] + Orthophosphate <=> Acyl phosphate + Acyl-carrier protein (R12240, EC 2.3.1.274). Catalysed by phosphate acyltransferase: H681_16055.
Daidzin <=> Daidzein. Daidzin + H2O <=> Daidzein + beta-D-Glucose (R13051, EC 3.2.1.21). Catalysed by beta-glucosidase: H681_16930.
beta-L-Fucopyranose <=> L-Fucono-1,5-lactone. beta-L-Fucopyranose + NADP+ <=> L-Fucono-1,5-lactone + NADPH + H+ (R13105, EC 1.1.1.435). Catalysed by L-fucose dehydrogenase: H681_03975.
Acyl-[acyl-carrier protein] + Malonyl-[acyl-carrier protein] <=> 3-Oxoacyl-[acyl-carrier protein] + CO2 + Acyl-carrier protein (R02768, EC 2.3.1.179, 2.3.1.41). Catalysed by 3-oxoacyl-[acyl-carrier-protein] synthase I: H681_09905; 3-oxoacyl-[acyl-carrier-protein] synthase II: H681_16035.

## Other genes on the map
H681_14330: cbb3-type cytochrome c oxidase subunit I [K00404; EC 7.1.1.9]
H681_15130: cbb3-type cytochrome c oxidase subunit I [K00404; EC 7.1.1.9]
H681_15150: cbb3-type cytochrome c oxidase subunit I [K00404; EC 7.1.1.9]
H681_17170: cbb3-type cytochrome c oxidase subunit I [K00404; EC 7.1.1.9]
H681_15135: cbb3-type cytochrome c oxidase subunit II [K00405]
H681_15155: cbb3-type cytochrome c oxidase subunit II [K00405]
H681_15145: cytochrome c [K00406]
H681_15165: cytochrome c oxidase cbb3-type subunit III [K00406]
H681_15140: cytochrome c oxidase subunit [K00407]
H681_15160: cytochrome c oxidase subunit [K00407]
H681_05535: ubiquinol-cytochrome c reductase, iron-sulfur subunit [K00411; EC 7.1.1.8]
H681_05540: putative cytochrome b [K00412]
H681_05545: cytochrome c1 [K00413]
H681_23850: delta-9 fatty acid desaturase, DesA [K00507; EC 1.14.19.1]
H681_25305: F0F1 ATP synthase subunit A [K02108]
H681_25295: F0F1 ATP synthase subunit B [K02109]
H681_25300: F0F1 ATP synthase subunit C [K02110]
H681_25285: F0F1 ATP synthase subunit alpha [K02111; EC 7.1.2.2, 7.2.2.1]
H681_25275: F0F1 ATP synthase subunit beta [K02112; EC 7.1.2.2, 7.2.2.1]
H681_25290: F0F1 ATP synthase subunit delta [K02113]
atpC (H681_25270): F0F1 ATP synthase subunit epsilon [K02114]
H681_25280: F0F1 ATP synthase subunit gamma [K02115]
H681_00675: cytochrome C oxidase assembly protein [K02258]
H681_00680: cytochrome-c oxidase subunit I [K02274; EC 7.1.1.9]
H681_00685: cytochrome c oxidase subunit II [K02275; EC 7.1.1.9]
H681_00670: cytochrome c oxidase subunit III [K02276; EC 7.1.1.9]
H681_04855: cytochrome o ubiquinol oxidase subunit III [K02299]
H681_04860: cytochrome o ubiquinol oxidase subunit IV [K02300]
H681_22485: lipopolysaccharide heptosyltransferase I [K02841; EC 2.4.99.23]
H681_22490: lipopolysaccharide heptosyltransferase II [K02843; EC 2.4.99.24]
H681_22480: group 1 glycosyl transferase [K02844; EC 2.4.1.-]
H681_22415: O-antigen polymerase [K02847; EC 2.4.99.26]
H681_22475: lipopolysaccharide core heptose(I) kinase RfaP [K02848; EC 2.7.1.235]
H681_04420: peptidoglycan glycosyltransferase [K03587; EC 3.4.16.4]
H681_05600: peptidoglycan synthetase FtsI [K03587; EC 3.4.16.4]
mtgA (H681_01710): monofunctional biosynthetic peptidoglycan transglycosylase [K03814; EC 2.4.99.28]
H681_21940: putative vanillate O-demethylase oxygenase subunit oxidoreductase protein [K03862; EC 1.14.13.82]
H681_21945: phthalate 4,5-dioxygenase [K03863]
H681_04795: FAD-dependent pyridine nucleotide-disulfide oxidoreductase [K03885; EC 1.6.5.9]
H681_04880: NADH dehydrogenase [K03885; EC 1.6.5.9]
H681_12570: FAD-dependent pyridine nucleotide-disulfide oxidoreductase [K03885; EC 1.6.5.9]
H681_20890: penicillin-binding protein 1B [K05365; EC 2.4.99.28, 3.4.16.4]
H681_22640: penicillin-binding protein 1A [K05366; EC 2.4.99.28, 3.4.16.4]
H681_03290: penicillin-binding protein 2 [K05515; EC 3.4.16.4]
H681_03310: serine-type D-Ala-D-Ala carboxypeptidase [K07258; EC 3.4.16.4]
H681_16440: D-alanyl-D-alanine carboxypeptidase/D-alanyl-D-alanine-endopeptidase [K07259; EC 3.4.16.4, 3.4.21.-]
H681_10265: hypothetical protein [K08738]
H681_24775: cytochrome c-551 [K08738]
H681_13050: L-ornithine N5-oxygenase [K10531; EC 1.14.13.195, 1.14.13.196]
H681_24060: phosphorylcholine phosphatase [K21830; EC 3.1.3.75]
H681_21875: hypothetical protein [K22769; EC 1.14.19.-]
H681_21880: putative oxidoreductase [K22770]
H681_19350: hypothetical protein [K24843]

## Modules complete in this genome
Valine/isoleucine biosynthesis, pyruvate => valine / 2-oxobutanoate => isoleucine (M00019)
Serine biosynthesis, glycerate-3P => serine (M00020)
Cysteine biosynthesis, serine => cysteine (M00021)
Shikimate pathway, phosphoenolpyruvate + erythrose-4P => chorismate (M00022)
Tryptophan biosynthesis, chorismate => tryptophan (M00023)
Phenylalanine biosynthesis, chorismate => phenylpyruvate => phenylalanine (M00024)
Riboflavin biosynthesis, plants and bacteria, GTP => riboflavin/FMN/FAD (M00125)
C10-C20 isoprenoid biosynthesis, bacteria (M00364)
Histidine biosynthesis, PRPP => histidine (M00026)
Methionine degradation (M00035)
De novo purine biosynthesis, PRPP + glutamine => IMP (M00048)
Adenine ribonucleotide biosynthesis, IMP => ADP,ATP (M00049)
Guanine ribonucleotide biosynthesis, IMP => GDP,GTP (M00050)
Pyrimidine ribonucleotide biosynthesis, UMP => UDP/UTP,CDP/CTP (M00052)
Cytochrome c oxidase, cbb3-type (M00156)
Deoxyribonucleotide biosynthesis, ADP/GDP/CDP/UDP => dATP/dGTP/dCTP/dUTP (M00053)
Methionine salvage pathway (M00034)
Leucine degradation, leucine => acetoacetate + acetyl-CoA (M00036)
Tyrosine biosynthesis, chorismate => arogenate => tyrosine (M00040)
beta-Oxidation, acyl-CoA synthesis (M00086)
Polyamine biosynthesis, arginine => agmatine => putrescine => spermidine (M00133)
CMP-KDO biosynthesis, ribulose-5P => CMP-KDO (M00063)
ADP-LDmanHep biosynthesis, sedoheptulose-7P => ADP-LDmanHep (M00064)
Cysteine biosynthesis, homocysteine + serine => cysteine (M00338)
Tyrosine degradation, tyrosine => homogentisate (M00044)
Histidine degradation, histidine => N-formiminoglutamate => glutamate (M00045)
NADH:quinone oxidoreductase, prokaryotes (M00144)
Succinate dehydrogenase, prokaryotes (M00149)
Citrate cycle, first carbon oxidation, oxaloacetate => 2-oxoglutarate (M00010)
Citrate cycle, second carbon oxidation, 2-oxoglutarate => oxaloacetate (M00011)
Glycolysis, core module involving three-carbon compounds (M00002)
Gluconeogenesis, oxaloacetate => fructose-6P (M00003)
PRPP biosynthesis, ribose-5P => PRPP (M00005)
NAD biosynthesis, aspartate => quinolinate => NAD (M00115)
Ubiquinone biosynthesis, prokaryotes, chorismate (+ polyprenyl-PP) => ubiquinol (M00117)
Glutathione biosynthesis, glutamate => glutathione (M00118)
Pantothenate biosynthesis, valine/L-aspartate => pantothenate (M00119)
Pentose phosphate pathway, non-oxidative phase, fructose-6P => ribose-5P (M00007)
Entner-Doudoroff pathway, glucose-6P => glyceraldehyde-3P + pyruvate (M00008)
Citrate cycle (TCA cycle, Krebs cycle) (M00009)
Proline biosynthesis, glutamate => proline (M00015)
Lysine biosynthesis, succinyl-DAP pathway, aspartate => lysine (M00016)
Threonine biosynthesis, aspartate => homoserine => threonine (M00018)
Coenzyme A biosynthesis, pantothenate => CoA (M00120)
Heme biosynthesis, plants and bacteria, glutamate => heme (M00121)
Cobalamin biosynthesis, cobyrinate a,c-diamide => cobalamin (M00122)
Biotin biosynthesis, pimeloyl-ACP/CoA => biotin (M00123)
Pyridoxal phosphate biosynthesis, erythrose-4P => pyridoxal-P (M00124)
C5 isoprenoid biosynthesis, non-mevalonate pathway (M00096)
Assimilatory sulfate reduction, sulfate => H2S (M00176)
Denitrification, nitrate => nitrogen (M00529)
Homoprotocatechuate degradation, homoprotocatechuate => 2-oxohept-3-enedioate (M00533)
Cytochrome bc1 complex respiratory unit (M00151)
Cytochrome c oxidase, prokaryotes (M00155)
UDP-Glc biosynthesis, Glc => UDP-Glc (M00549)
Betaine biosynthesis, choline => betaine (M00555)
Glycine cleavage system (M00621)
Und-P-alpha-L-Ara4N biosynthesis, UDP-Glc => UDP-L-Ara4FN => Und-P-alpha-L-Ara4N (M00761)
Cytochrome o ubiquinol oxidase (M00417)
Assimilatory nitrate reduction, nitrate => ammonia (M00531)
Benzoate degradation, benzoate => catechol / methylbenzoate => methylcatechol (M00551)
Catechol ortho-cleavage, catechol => 3-oxoadipate (M00568)
Isoleucine biosynthesis, threonine => 2-oxobutanoate => isoleucine (M00570)
Pimeloyl-ACP biosynthesis, BioC-BioH pathway, malonyl-ACP => pimeloyl-ACP (M00572)
F-type ATPase, prokaryotes and chloroplasts (M00157)
Phosphate acetyltransferase-acetate kinase pathway, acetyl-CoA => acetate (M00579)
Leucine biosynthesis, 2-oxoisovalerate => 2-oxoisocaproate (M00432)
Fatty acid biosynthesis, initiation (M00082)
Fatty acid biosynthesis, elongation (M00083)
Pyruvate oxidation, pyruvate => acetyl-CoA (M00307)
beta-Oxidation (M00087)
Phosphatidylethanolamine (PE) biosynthesis, PA => PS => PE (M00093)
Arginine biosynthesis, ornithine => arginine (M00844)
Siroheme biosynthesis, glutamyl-tRNA => siroheme (M00846)
dTDP-L-Rha biosynthesis, Glc-1P => dTDP-L-Rha (M00793)
Arginine succinyltransferase pathway, arginine => glutamate (M00879)
Lipoic acid biosynthesis, plants and bacteria, octanoyl-ACP => dihydrolipoyl-E2/H (M00881)
Molybdenum cofactor biosynthesis, GTP => molybdenum cofactor (M00880)
Pyrimidine deoxyribonucleotide biosynthesis, UDP => dTTP (M00938)
Betaine degradation, bacteria, betaine => pyruvate (M00975)
D-Arginine racemization, D-arginine => L-arginine (M00947)
Hydroxyproline degradation, trans-4-hydroxy-L-proline => 2-oxoglutarate (M00948)
Proline degradation, proline => glutamate (M00970)
Lysine degradation, bacteria, L-lysine => glutarate => succinate/acetyl-CoA (M00957)
Guanine ribonucleotide degradation, GMP => Urate (M00959)
UDP-GlcNAc biosynthesis, prokaryotes, Fru-6P => UDP-GlcNAc (M00909)
Adenine ribonucleotide degradation, AMP => Urate (M00958)
Ectoine degradation, ectoine => aspartate (M00919)
Ubiquinone biosynthesis, O2-independent, prokaryotes, chorismate (+ polyprenyl-PP) => ubiquinol (M00989)
UDP-MurNAc biosynthesis, Fru-6P => UDP-MurNAc (M00995)
PreQ1 biosynthesis, GTP => 7-Aminomethyl-7-deazaguanine (M00988)
UDP-GlcA/GalA biosynthesis, UDP-Glc => UDP-GlcA => UDP-GalA (M00999)
UDP-ManNAc3NAcA biosynthesis, UDP-GlcNAc => UDP-ManNAc3NAcA (M01035)
UDP-QuiNAc biosynthesis, UDP-GlcNAc => UDP-QuiNAc (M01009)
UDP-MurNAc biosynthesis, anhMurNAc => UDP-MurNAc (M00996)
Methylcitrate cycle (M00982)
GDP-Man biosynthesis, Fru-6P => GDP-Man (M01000)
GDP-D-Rha biosynthesis, GDP-Man => GDP-D-Rha (M01018)
